Tryptophan metabolism in Homo sapiens
Subsystem of EKVX_Zielinski_2017_core (PhysiCelldFBA/dfba_sbml_models), a genome-scale metabolic model of Homo sapiens. It holds 12 reactions and 13 genes.
The model file names no subsystems; reactions are grouped by the subsystem or pathway that their identifiers have in BiGG, VMH, KEGG or MetaCyc, so a group may be only a fragment of its pathway.

reaction | equation | compartment | EC | gene rule | PMID
GLUTCOADHm: glutaryl-CoA dehydrogenase (mitochondria) | FAD + Glutaryl-CoA + H+ => Crotonoyl-CoA + CO2 + FADH2 | mitochondrion | 1.3.8.6, 1.3.99.7 | GCDH or GCDH | -
ECOAH1m: 3-hydroxyacyl-CoA dehydratase (3-hydroxybutanoyl-CoA) (mitochondria) | (S)-3-Hydroxybutanoyl-CoA <=> Crotonoyl-CoA + H2O | mitochondrion | 4.2.1.150, 4.2.1.17, 4.2.1.55 | AUH or ECHS1 or (HADHA and HADHB) | -
HACD1m: 3-hydroxyacyl-CoA dehydrogenase (acetoacetyl-CoA) (mitochondria) | Acetoacetyl-CoA + H+ + NADH <=> (S)-3-Hydroxybutanoyl-CoA + NAD+ | mitochondrion | 1.1.1.35 | HSD17B10 or (HADHA and HADHB) or HADH | -
TRPO2: L-Tryptophan:oxygen 2,3-oxidoreductase (decyclizing) | O2 + L-Tryptophan => L-Formylkynurenine | cytosol | 1.13.11.11, 1.13.11.52 | TDO2 | -
FKYNH: N-Formyl-L-kynurenine amidohydrolase | L-Formylkynurenine + H2O => L-Kynurenine + Formate + H+ | cytosol | 3.5.1.9 | - | -
KYN3OX: kynurenine 3-monooxygenase | L-Kynurenine + H+ + NADH + O2 => H2O + 3-Hydroxy-L-kynurenine + NAD+ | cytosol | 1.14.13.9 | KMO | -
HKYNH: 3-Hydroxy-L-kynurenine hydrolase | H2O + 3-Hydroxy-L-kynurenine => 3-Hydroxyanthranilate + L-Alanine | cytosol | 3.7.1.3 | KYNU | -
3HAO: 3-hydroxyanthranilate 3,4-dioxygenase | 3-Hydroxyanthranilate + O2 => 2-Amino-3-carboxymuconate semialdehyde + H+ | cytosol | 1.13.11.6 | HAAO | -
PCLAD: picolinic acid decarboxylase | 2-Amino-3-carboxymuconate semialdehyde + H+ => 2-Aminomuconate 6-semialdehyde + CO2 | cytosol | 4.1.1.45 | ACMSD | -
AM6SAD: aminomuconate-semialdehyde dehydrogenase | 2-Aminomuconate 6-semialdehyde + H2O + NAD+ => 2-Aminomuconate + 2 H+ + NADH | cytosol | 1.2.1.32 | - | -
AMCOXO: 2-aminomuconate reductase | 2-Aminomuconate + H+ + H2O + NADH => 2-Oxoadipate + NAD+ + Ammonium | cytosol | 1.5.1.- | - | -
2OXOADPTm: 2-oxoadipate shuttle (cytosol/mitochondria) | 2-Oxoadipate [cytosol] + 2-Oxoglutarate [mitochondrion] <=> 2-Oxoglutarate [cytosol] + 2-Oxoadipate [mitochondrion] | several | - | SLC25A21 | -